Pathway: Fructose and mannose metabolism - Achromobacter sp. E1
KEGG pathway achm00051
Organism: Achromobacter sp. E1 (Prokaryotes > Bacteria > Betaproteobacteria > Achromobacter)
Projected from a reference pathway through KEGG orthologs, so not all of it need apply to this organism.
Only part of this genome's gene assignments is listed here.
Class: Metabolism > Carbohydrate metabolism

Reactions:
- D-Mannose 6-phosphate <=> D-Mannose 1-phosphate (R01818, EC 5.4.2.8). Catalysed by phosphomannomutase / phosphoglucomutase: V6V88_23600.
- GDP-mannose => GDP-4-dehydro-6-deoxy-D-mannose. GDP-mannose <=> GDP-4-dehydro-6-deoxy-D-mannose + H2O (R00888, EC 4.2.1.47). Catalysed by GDPmannose 4,6-dehydratase: gmd (V6V88_18270).
- D-Fructose 1,6-bisphosphate => D-Fructose 6-phosphate. D-Fructose 1,6-bisphosphate + H2O <=> D-Fructose 6-phosphate + Orthophosphate (R00762, EC 3.1.3.11). Catalysed by fructose-1,6-bisphosphatase I: V6V88_07860.
- D-Fructose 1,6-bisphosphate <=> D-Glyceraldehyde 3-phosphate. D-Fructose 1,6-bisphosphate <=> Glycerone phosphate + D-Glyceraldehyde 3-phosphate (R01068, EC 4.1.2.13). Catalysed by fructose-bisphosphate aldolase, class II: fba (V6V88_20830).
- D-Glyceraldehyde 3-phosphate <=> Glycerone phosphate (R01015, EC 5.3.1.1). Catalysed by triosephosphate isomerase (TIM): tpiA (V6V88_05510).
- D-Fructose 1-phosphate <=> Glycerone phosphate + D-Glyceraldehyde (R02568, EC 4.1.2.13). Catalysed by fructose-bisphosphate aldolase, class II: fba.

Modules complete in this genome:
- GDP-Man biosynthesis, Fru-6P => GDP-Man (M01000)
